Path2Models BMID000000140284: Arginine and proline metabolism
Organism: Brevundimonas subvibrioides (strain ATCC 15264 / DSM 4735 / LMG 14903 / NBRC 16000 / CB 81)
59 reactions and 69 genes.
The model assigns no subsystems; reactions are grouped by the KEGG pathway of their KEGG reaction, so a group may be only a fragment of its pathway. Arrows are two-way because the pipeline did not curate directions.

- H(+) + L-glutamine zwitterion + ADP + phosphate <-> NH4(+) + ATP + L-glutamate in the intracellular. L-Glutamate:ammonia ligase (ADP-forming) (EC 6.3.1.2), encoded by Bresu_2550 or MetaCyc_GHJJ_2590_MONOMER.
- H2O + NAD(+) + L-glutamate <-> H(+) + NADH(2-) + NH4(+) + 2-oxoglutarate in the intracellular. L-glutamate:NAD+ oxidoreductase (deaminating) (EC 1.4.1.2, 1.4.1.3, 1.4.1.4), encoded by Bresu_0349 or Bresu_2302 or Bresu_3100 or Bresu_3101 or MetaCyc_GHJJ_351_MONOMER.
- 2-oxoglutarate + N(2)-acetyl-L-ornithine zwitterion <-> 2-acetamido-5-oxopentanoate + L-glutamate in the intracellular. N2-Acetyl-L-ornithine:2-oxoglutarate aminotransferase (EC 2.6.1.11), encoded by Bresu_3325 or MetaCyc_GHJJ_3382_MONOMER.
- H(+) + N-acetyl-L-gamma-glutamyl phosphate(3-) + NADPH <-> 2-acetamido-5-oxopentanoate + NADP(+) + phosphate in the intracellular. N-acetyl-L-glutamate-5-semialdehyde:NADP+ 5-oxidoreductase (phosphrylating) (EC 1.2.1.38), encoded by Bresu_1906 or MetaCyc_GHJJ_1932_MONOMER.
- 2 H2O + (S)-1-pyrroline-5-carboxylate + NADP(+) <-> H(+) + NADPH + L-glutamate in the intracellular. (S)-1-pyrroline-5-carboxylate:NADP+ oxidoreductase (EC 1.5.1.12), encoded by Bresu_3244 or MetaCyc_GHJJ_3301_MONOMER.
- 2 H2O + (S)-1-pyrroline-5-carboxylate + NAD(+) <-> H(+) + NADH(2-) + L-glutamate in the intracellular. (S)-1-pyrroline-5-carboxylate:NAD+ oxidoreductase (EC 1.5.1.-, 1.5.1.12), encoded by Bresu_3244.
- H(+) + CoA + N-acetyl-L-glutamate(2-) <-> acetyl-CoA(4-) + L-glutamate in the intracellular. acetyl-CoA:L-glutamate N-acetyltransferase (EC 2.1.4.1, 2.3.1.1), encoded by Bresu_0022 or MetaCyc_GHJJ_22_MONOMER.
- L-ornithinium(1+) + N-acetyl-L-glutamate(2-) <-> N(2)-acetyl-L-ornithine zwitterion + L-glutamate in the intracellular. N2-Acetyl-L-ornithine:L-glutamate N-acetyltransferase (EC 2.3.1.35), encoded by Bresu_0022 or MetaCyc_GHJJ_22_MONOMER.
- H2O + N(2)-acetyl-L-ornithine zwitterion <-> L-ornithinium(1+) + acetate in the intracellular. N2-Acetyl-L-ornithine amidohydrolase (EC 3.5.1.14, 3.5.1.16), encoded by Bresu_0022 or MetaCyc_GHJJ_1614_MONOMER.
- H(+) + L-ornithinium(1+) <-> putrescine + CO(2) in the intracellular. L-ornithine carboxy-lyase (putrescine-forming) (EC 4.1.1.17), encoded by Bresu_3251.
- 2 H(+) + N-carbamoylputrescinium(1+) + H2O <-> putrescine + CO(2) + NH4(+) in the intracellular. N-Carbamoylputrescine amidohydrolase (EC 3.5.1.53), encoded by Bresu_3258 or MetaCyc_GHJJ_3315_MONOMER.
- 2 H(+) + N(2)-(3-carboxylatopropionyl)-L-arginine(1-) + 2 H2O <-> N(2)-succinyl-L-ornithinate(1-) + CO(2) + 2 NH4(+) in the intracellular. N2-succinyl-L-arginine iminohydrolase (decarboxylating) (EC 2.6.1.69, 3.5.3.23), encoded by Bresu_1342 or MetaCyc_GHJJ_1355_MONOMER.
- H(+) + S-adenosyl-L-methionine <-> CO(2) + S-adenosylmethioninaminium in the intracellular. S-adenosyl-L-methionine carboxy-lyase [(5-deoxy-5-adenosyl)(3-aminopropyl)methylsulfonium-forming] (EC 4.1.1.50), no gene assigned.
- H(+) + spermidine(3+) + 5'-S-methyl-5'-thioadenosine <-> putrescine + S-adenosylmethioninaminium in the intracellular. S-adenosylmethioninamine:putrescine 3-aminopropyltransferase (EC 2.5.1.16), encoded by MetaCyc_GHJJ_1801_MONOMER.
- H(+) + 5'-S-methyl-5'-thioadenosine + spermine(4+) <-> spermidine(3+) + S-adenosylmethioninaminium in the intracellular. S-adenosylmethioninamine:spermidine 3-aminopropyltransferase (EC 2.5.1.16, 2.5.1.22), encoded by MetaCyc_GHJJ_1801_MONOMER.
- H(+) + L-argininium(1+) <-> CO(2) + agmatinium(2+) in the intracellular. L-arginine carboxy-lyase (agmatine-forming) (EC 4.1.1.19), no gene assigned.
- H2O + agmatinium(2+) <-> N-carbamoylputrescinium(1+) + NH4(+) in the intracellular. Agmatine iminohydrolase (EC 3.5.3.12), encoded by Bresu_3259 or MetaCyc_GHJJ_3316_MONOMER.
- H2O + 4-guanidiniumylbutanamide(1+) <-> 4-guanidinobutanoic acid zwitterion + NH4(+) in the intracellular. 4-Guanidinobutanamide amidohydrolase (EC 3.5.1.4), encoded by Bresu_2457 or MetaCyc_GHJJ_2472_MONOMER or MetaCyc_GHJJ_2492_MONOMER.
- H(+) + NH4(+) + 4-acetamidobutanal + hydrogen peroxide <-> H(+) + N-acetylputrescinium + H2O + dioxygen in the intracellular. N-Acetylputrescine:oxygen oxidoreductase(deaminating)(flavin-containing) (EC 1.4.3.4), encoded by Bresu_0419.
- CO(2) + succinate(2-) + trans-4-hydroxy-L-proline zwitterion <-> L-proline + 2-oxoglutarate + dioxygen in the intracellular. L-Proline,2-oxoglutarate:oxygen oxidoreductase (4-hydroxylating) (EC 1.14.11.-, 1.14.11.2, 1.14.11.29), encoded by MetaCyc_GHJJ_545_MONOMER or MetaCyc_GHJJ_1788_MONOMER.
- 2-oxoglutarate + 4-hydroxy-L-glutamate(1-) <-> L-glutamate + D-4-hydroxy-2-oxoglutarate in the intracellular. L-erythro-4-hydroxyglutamate:2-oxoglutarate aminotransferase (EC 2.6.1.1, 2.6.1.23), encoded by Bresu_2302 or Bresu_1784.
- 4-hydroxy-L-glutamate(1-) + oxaloacetate <-> D-4-hydroxy-2-oxoglutarate + D-aspartate(1-) in the intracellular. D-Aspartate:2-oxoglutarate aminotransferase (EC 2.6.1.21), encoded by Bresu_1784 or Bresu_2302.
- pyruvate + glyoxylate <-> D-4-hydroxy-2-oxoglutarate in the intracellular. D-4-Hydroxy-2-oxoglutarate glyoxylate-lyase (EC 4.1.1.3, 4.1.2.14, 4.1.3.16), encoded by Bresu_0855.
- H2O + L-glutamic 5-semialdehyde zwitterion + NAD(+) <-> 2 H(+) + NADH(2-) + L-glutamate in the intracellular. L-Glutamate 5-semialdehyde:NAD+ oxidoreductase (EC 1.5.1.12), encoded by Bresu_3244.
- ATP + L-glutamate <-> L-gamma-glutamyl phosphate(2-) + ADP in the intracellular. ATP:L-glutamate 5-phosphotransferase (EC 2.7.2.11), encoded by Bresu_0899 or MetaCyc_GHJJ_911_MONOMER or MetaCyc_GHJJ_1080_MONOMER.
- H(+) + L-gamma-glutamyl phosphate(2-) + NADPH <-> L-glutamic 5-semialdehyde zwitterion + NADP(+) + phosphate in the intracellular. L-glutamate-5-semialdehyde:NADP+ 5-oxidoreductase (phosphorylating) (EC 1.2.1.41), encoded by Bresu_0898 or MetaCyc_GHJJ_910_MONOMER.
- L-ornithinium(1+) + 2-oxoglutarate <-> L-glutamic 5-semialdehyde zwitterion + L-glutamate in the intracellular. L-Ornithine:2-oxo-acid aminotransferase (EC 2.6.1.13), encoded by MetaCyc_GHJJ_3382_MONOMER.
- H(+) + H2O + (S)-1-pyrroline-5-carboxylate <-> L-glutamic 5-semialdehyde zwitterion in the intracellular. R03314, no gene assigned.
- H2O + L-glutamine zwitterion <-> NH4(+) + L-glutamate in the intracellular. L-Glutamine amidohydrolase (EC 1.4.1.13, 1.4.7.1, 3.5.1.2, 3.5.1.38, 4.3.3.6, 6.3.5.4, 6.3.5.5), encoded by Bresu_2550 or MetaCyc_GHJJ_1009_MONOMER or MetaCyc_GHJJ_1016_MONOMER or MetaCyc_GHJJ_1599_MONOMER or MetaCyc_GHJJ_2285_MONOMER or MetaCyc_GHJJ_3158_MONOMER.
- H2O + NADP(+) + L-glutamate <-> H(+) + NH4(+) + 2-oxoglutarate + NADPH in the intracellular. L-Glutamate:NADP+ oxidoreductase (deaminating) (EC 1.4.1.13, 1.4.1.2, 1.4.1.3, 1.4.1.4), encoded by Bresu_0349 or Bresu_2302 or Bresu_3100 or Bresu_3101 or MetaCyc_GHJJ_3157_MONOMER.
- N(2)-succinyl-L-ornithinate(1-) + 2-oxoglutarate <-> N-succinyl-L-glutamic 5-semialdehyde(2-) + L-glutamate in the intracellular. N2-succinyl-L-ornithine:2-oxoglutarate 5-aminotransferase (EC 2.6.1.81), encoded by MetaCyc_GHJJ_3382_MONOMER.
- succinate(2-) + L-glutamate <-> N-(3-carboxylatopropanoyl)-L-glutamate(3-) + H2O in the intracellular. N-succinyl-L-glutamate amidohydrolase (EC 3.5.1.96), no gene assigned.
- 2 H(+) + NADH(2-) + N-(3-carboxylatopropanoyl)-L-glutamate(3-) <-> N-succinyl-L-glutamic 5-semialdehyde(2-) + H2O + NAD(+) in the intracellular. N-succinyl-L-glutamate 5-semialdehyde:NAD+ oxidoreductase (EC 1.2.1.71), encoded by Bresu_1343 or MetaCyc_GHJJ_168_MONOMER or MetaCyc_GHJJ_335_MONOMER or MetaCyc_GHJJ_908_MONOMER or MetaCyc_GHJJ_1356_MONOMER or MetaCyc_GHJJ_2038_MONOMER or MetaCyc_GHJJ_2080_MONOMER or MetaCyc_GHJJ_2163_MONOMER or MetaCyc_GHJJ_2461_MONOMER or MetaCyc_GHJJ_3001_MONOMER.
- H(+) + H(+) + NADH(2-) + (S)-1-pyrroline-5-carboxylate <-> L-proline + NAD(+) in the intracellular. L-Proline:NAD+ 5-oxidoreductase (EC 1.5.1.2, 1.5.99.8), encoded by Bresu_2827 or Bresu_3244.
- H(+) + H(+) + NADH(2-) + 1-pyrroline-3-hydroxy-5-carboxylate <-> NAD(+) + trans-4-hydroxy-L-proline zwitterion in the intracellular. trans-4-Hydroxy-L-proline:NAD+ 5-oxidoreductase (EC 1.5.1.12, 1.5.1.2), encoded by Bresu_2827.
- H(+) + H(+) + NADPH + 1-pyrroline-3-hydroxy-5-carboxylate <-> NADP(+) + trans-4-hydroxy-L-proline zwitterion in the intracellular. trans-4-Hydroxy-L-proline:NADP+ 5-oxidoreductase (EC 1.5.1.12, 1.5.1.2), encoded by Bresu_2827.
- H(+) + FADH2 + 1-pyrroline-3-hydroxy-5-carboxylate <-> trans-4-hydroxy-L-proline zwitterion + FAD in the intracellular. trans-4-Hydroxy-L-proline:(acceptor) oxidoreductase (EC 1.5.-.-, 1.5.1.12, 1.5.99.8), encoded by Bresu_2827.
- 2 H(+) + (S)-1-pyrroline-5-carboxylate + NADPH <-> L-proline + NADP(+) in the intracellular. L-Proline:NADP+ 5-oxidoreductase (EC 1.5.1.2), encoded by Bresu_2827 or Bresu_3244 or MetaCyc_GHJJ_2876_MONOMER.
- 2 H2O + NADP(+) + 1-pyrroline-3-hydroxy-5-carboxylate <-> H(+) + 4-hydroxy-L-glutamate(1-) + NADPH in the intracellular. L-1-Pyrroline-3-hydroxy-5-carboxylate:NADP+ oxidoreductase (EC 1.5.1.12), encoded by Bresu_3244.
- 2 H2O + NAD(+) + 1-pyrroline-3-hydroxy-5-carboxylate <-> H(+) + NADH(2-) + 4-hydroxy-L-glutamate(1-) in the intracellular. L-1-Pyrroline-3-hydroxy-5-carboxylate:NAD+ oxidoreductase (EC 1.5.1.-, 1.5.1.12), encoded by Bresu_3244 or MetaCyc_GHJJ_3301_MONOMER.
- H2O + L-4-hydroxyglutamate semialdehyde + NAD(+) <-> 2 H(+) + NADH(2-) + 4-hydroxy-L-glutamate(1-) in the intracellular. L-erythro-4-Hydroxyglutamate:NAD+ oxidoreductase (EC 1.5.1.12, 1.5.99.8), encoded by Bresu_3244.
- H2O + 4-ammoniobutanal + NAD(+) <-> 2 H(+) + NADH(2-) + 4-aminobutanoate in the intracellular. 4-aminobutanal:NAD+ 1-oxidoreductase (EC 1.2.1.-, 1.2.1.19, 1.2.1.3), encoded by Bresu_0896 or Bresu_2007 or Bresu_2945.
- H2O + 4-ammoniobutanal + NADP(+) <-> 2 H(+) + 4-aminobutanoate + NADPH in the intracellular. 4-Aminobutyraldehyde:NAD+ oxidoreductase (EC 1.2.1.3), encoded by Bresu_0896 or Bresu_2007 or Bresu_2945.
- 2 H(+) + NADH(2-) + 4-acetamidobutanoate <-> 4-acetamidobutanal + H2O + NAD(+) in the intracellular. N4-Acetylaminobutanal:NAD+ oxidoreductase (EC 1.2.1.3), encoded by Bresu_0896 or Bresu_2007 or Bresu_2945 or MetaCyc_GHJJ_168_MONOMER or MetaCyc_GHJJ_335_MONOMER or MetaCyc_GHJJ_908_MONOMER or MetaCyc_GHJJ_2038_MONOMER or MetaCyc_GHJJ_2080_MONOMER or MetaCyc_GHJJ_2163_MONOMER or MetaCyc_GHJJ_2461_MONOMER or MetaCyc_GHJJ_3001_MONOMER.
- H(+) + 2 H2O + 2 L-citrulline zwitterion + 2 nitric oxide + NADP(+) <-> 2 H(+) + 2 N(omega)-hydroxyarginine + 2 dioxygen + NADPH in the intracellular. N-(omega)-Hydroxyarginine,NADPH:oxygen oxidoreductase (nitric-oxide-forming) (EC 1.14.13.165, 1.14.13.39), encoded by MetaCyc_GHJJ_1139_MONOMER.
- H(+) + dioxygen + NADPH + L-argininium(1+) <-> H(+) + N(omega)-hydroxyarginine + H2O + NADP(+) in the intracellular. L-Arginine,NADPH:oxygen oxidoreductase (N-(omega)-hydroxyarginine-forming) (EC 1.14.13.165, 1.14.13.39), encoded by MetaCyc_GHJJ_1139_MONOMER.
- 4 H2O + 2 L-citrulline zwitterion + 2 nitric oxide + 3 NADP(+) <-> H(+) + 4 dioxygen + 3 NADPH + 2 L-argininium(1+) in the intracellular. L-Arginine,NADPH:oxygen oxidoreductase (nitric-oxide-forming) (EC 1.14.13.165, 1.14.13.39), encoded by MetaCyc_GHJJ_1139_MONOMER.
- L-argininium(1+) + fumarate(2-) <-> (N(omega)-L-arginino)succinate(1-) in the intracellular. 2-(Nomega-L-arginino)succinate arginine-lyase (fumarate-forming) (EC 4.3.2.1), encoded by Bresu_0616 or MetaCyc_GHJJ_621_MONOMER.
- H(+) + diphosphate(3-) + AMP + (N(omega)-L-arginino)succinate(1-) <-> L-citrulline zwitterion + ATP + L-aspartate(1-) in the intracellular. L-Citrulline:L-aspartate ligase (AMP-forming) (EC 6.3.4.5), encoded by Bresu_0460 or MetaCyc_GHJJ_463_MONOMER.
- H(+) + L-citrulline zwitterion + phosphate <-> L-ornithinium(1+) + carbamoyl phosphate(2-) in the intracellular. Carbamoyl-phosphate:L-ornithine carbamoyltransferase (EC 2.1.3.3), encoded by MetaCyc_GHJJ_3380_MONOMER.
- H2O + L-argininium(1+) <-> L-ornithinium(1+) + urea in the intracellular. L-Arginine amidinohydrolase (EC 3.5.3.1), no gene assigned.
- H2O + creatine zwitterion <-> urea + sarcosine in the intracellular. Creatine amidinohydrolase (EC 3.5.3.3), no gene assigned.
- 2 H(+) + carbamoyl phosphate(2-) + ADP <-> CO(2) + NH4(+) + ATP in the intracellular. ATP:carbamate phosphotransferase (EC 2.7.2.2), no gene assigned.
- 3 H(+) + carbamoyl phosphate(2-) + 2 ADP + phosphate <-> CO(2) + NH4(+) + H2O + 2 ATP in the intracellular. Carbon-dioxide:ammonia ligase (ADP-forming,carbamate-phosphorylating) (EC 6.3.4.16), encoded by MetaCyc_GHJJ_1009_MONOMER or MetaCyc_GHJJ_1016_MONOMER or MetaCyc_GHJJ_1599_MONOMER or MetaCyc_GHJJ_2285_MONOMER.
- H(+) + CoA + N(2)-(3-carboxylatopropionyl)-L-arginine(1-) <-> L-argininium(1+) + succinyl-CoA(5-) in the intracellular. succinyl-CoA:L-arginine N2-succinyltransferase (EC 2.3.1.109), encoded by Bresu_1344.
- H(+) + AH2 + (S)-1-pyrroline-5-carboxylate <-> L-proline + an oxidized electron acceptor in the intracellular. L-proline:(acceptor) oxidoreductase (EC 1.5.99.8), encoded by Bresu_3244 or Bresu_2827.
- H2O + a peptide <-> L-proline + a peptide in the intracellular. R00135 (EC 3.4.11.5), encoded by Bresu_2293.
- ATP + N-acetyl-L-glutamate(2-) <-> N-acetyl-L-gamma-glutamyl phosphate(3-) + ADP in the intracellular. ATP:N-acetyl-L-glutamate 5-phosphotransferase (EC 2.7.2.8), encoded by Bresu_3293 or MetaCyc_GHJJ_3350_MONOMER.
- creatinine + H2O <-> creatine zwitterion in the intracellular. Creatinine amidohydrolase (EC 3.5.2.10), encoded by MetaCyc_GHJJ_418_MONOMER.